. (ModelSEED/MicrobiomeNotebooks), a genome-scale metabolic model of an organism or community that the file does not name: subsystems with one or two reactions
The model file names no subsystems; reactions are grouped by the subsystem or pathway that their identifiers have in BiGG, VMH, KEGG or MetaCyc, so a group may be only a fragment of its pathway.

methylglyoxal degradation VI
- NAD + (R)-1,2-Propanediol <=> NADH + H+ + D-Lactaldehyde in the cytosol. (R)-Propane-1,2-diol:NAD+ oxidoreductase (EC 1.1.1.77), encoded by OLPOLE_12990.

S-adenosyl-L-methionine cycle I
- S-Ribosylhomocysteine => Homocysteine + 4-5-dihydroxy-2-3-pentanedione in the cytosol. S-ribosylhomocysteine lyase (EC 4.4.1.21), encoded by OLPOLE_12105.

(aminomethyl)phosphonate degradation
- H2O + PPi => 2 Phosphate + H+ in the cytosol. diphosphate phosphohydrolase (EC 3.6.1.1), encoded by OLPOLE_06355.

Taurine and hypotaurine metabolism
- ATP + Acetate <=> ADP + Acetylphosphate in the cytosol. ATP:acetate phosphotransferase (EC 2.7.2.1, 2.7.2.15), encoded by OLPOLE_04155.
- Sulfite + Acetylphosphate => Phosphate + Sulfoacetaldehyde in the cytosol. acetyl-phosphate:sulfite S-acetyltransferase (acyl-phosphate hydrolysing, 2-oxoethyl-forming) (EC 2.3.3.15), no gene assigned.

2-deoxy-D-glucose 6-phosphate degradation
- NAD + 2-Deoxy-D-gluconate <=> NADH + H+ + 3-Dehydro-2-deoxy-D-gluconate in the cytosol. 2-deoxy-D-gluconate 3-dehydrogenase (EC 1.1.1.125), encoded by OLPOLE_03050 or OLPOLE_03150 or OLPOLE_13310 or OLPOLE_15680.

Phenylalanine metabolism
- NAD + CoA + Acetaldehyde <=> NADH + Acetyl-CoA + H+ in the cytosol. acetaldehyde:NAD+ oxidoreductase (CoA-acetylating) (EC 1.2.1.10), encoded by OLPOLE_03190 or OLPOLE_03190 or OLPOLE_03725 or OLPOLE_04035 or OLPOLE_04040 or OLPOLE_06015 or OLPOLE_11885.
- 2-Oxoglutarate + L-Phenylalanine <=> L-Glutamate + Phenylpyruvate in the cytosol. L-Phenylalanine:2-oxoglutarate aminotransferase (EC 2.6.1.1, 2.6.1.5, 2.6.1.57), encoded by OLPOLE_04285 or OLPOLE_11390 or OLPOLE_13770 or OLPOLE_19060 or OLPOLE_19585 or OLPOLE_04285 or OLPOLE_06315.

poly(ribitol phosphate) wall teichoic acid biosynthesis I (B. subtilis)
- UDP-N-acetyl-D-mannosamine + Undecaprenyl diphospho N-acetyl-glucosamine <=> UDP + N-Acetyl-beta-D-mannosaminyl-1,4-N-acetyl-D- glucosaminyldiphosphoundecaprenol in the cytosol. UDP-N-acetyl-D-mannosamine:N-acetyl-beta-D-glucosaminyldiphosphoundecaprenol beta-1,4-N-acetylmannosaminyltransferase (EC 2.4.1.187), encoded by OLPOLE_08465.

Steroid hormone biosynthesis
- H2O + Estrone 3-sulfate <=> Sulfate + H+ + Estrone in the cytosol. Estrone 3-sulfate sulfohydrolase (EC 3.1.6.1, 3.1.6.2), encoded by OLPOLE_02915 or OLPOLE_04000 or OLPOLE_13200.

L-lysine biosynthesis I
- Pyruvate + L-Aspartate4-semialdehyde => 2 H2O + H+ + Dihydrodipicolinate in the cytosol. L-Aspartate-4-semialdehyde hydro-lyase (adding pyruvate and cyclizing) (EC 4.2.1.52), encoded by OLPOLE_03730 or OLPOLE_11580.

Carbon fixation in photosynthetic organisms
- Sedoheptulose 1,7-bisphosphate <=> Glycerone-phosphate + D-Erythrose4-phosphate in the cytosol. Sedoheptulose 1,7-bisphosphate D-glyceraldehyde-3-phosphate-lyase (EC 4.1.2.-, 4.1.2.13), encoded by OLPOLE_05625 or OLPOLE_16950.
- D-fructose-6-phosphate + Glyceraldehyde3-phosphate <=> D-Xylulose5-phosphate + D-Erythrose4-phosphate in the cytosol. D-Fructose 6-phosphate:D-glyceraldehyde-3-phosphate glycolaldehyde transferase (EC 2.2.1.1), encoded by OLPOLE_02655 or OLPOLE_13870 or OLPOLE_13875 or OLPOLE_02660 or OLPOLE_13870 or OLPOLE_02655 or OLPOLE_13875.

Biotin metabolism
- ATP + BIOT => PPi + Biotinyl-5-AMP in the cytosol. Biotin:CoA ligase (AMP-forming) (EC 6.2.1.11, 6.3.4.10, 6.3.4.11), encoded by OLPOLE_05345.
- Biotinyl-5-AMP + Apo-[carboxylase] <=> AMP + H+ + Holo-[carboxylase] in the cytosol. Biotinyl-5'-AMP:apo-[carboxylase] ligase (AMP-forming) (EC 6.3.4.10, 6.3.4.11, 6.3.4.15), encoded by OLPOLE_05345.

choline-O-sulfate degradation
- H2O + Choline sulfate => Sulfate + H+ + Choline in the cytosol. Choline sulfate sulfohydrolase (EC 3.1.6.6), encoded by OLPOLE_02915 or OLPOLE_13200.

Glutathione metabolism
- gamma-Glutamylcysteine => L-Cysteine + 5-Oxoproline in the cytosol. (5-L-Glutamyl)-L-amino-acid 5-glutamyltransferase (cyclizing) (EC 2.3.2.4), encoded by OLPOLE_16035.
- H2O + Cys-Gly <=> Glycine + L-Cysteine in the cytosol. L-cysteinylglycine dipeptidase (EC 3.4.11.1, 3.4.11.2, 3.4.11.23), encoded by OLPOLE_15265 or OLPOLE_02640 or OLPOLE_12630 or OLPOLE_18480.

Ubiquinone and other terpenoid-quinone biosynthesis
- 2-Oxoglutarate + L-Tyrosine <=> L-Glutamate + p-hydroxyphenylpyruvate in the cytosol. L-Tyrosine:2-oxoglutarate aminotransferase (EC 2.6.1.1, 2.6.1.5, 2.6.1.57), encoded by OLPOLE_04285 or OLPOLE_11390 or OLPOLE_13770 or OLPOLE_19060 or OLPOLE_19585 or OLPOLE_04285 or OLPOLE_06315.

fructoselysine and psicoselysine degradation
- ATP + fructoselysine => ADP + Fructoselysine 6-phosphate in the cytosol. rxn11510 (EC 2.7.1.-, 2.7.1.218), encoded by OLPOLE_15645.

rubber biosynthesis
- Isopentenyldiphosphate + Farnesyldiphosphate => PPi + H+ + trans,trans,cis-Geranylgeranyl diphosphate in the cytosol. Farnesyl diphosphate:Isopentenyl diphosphate farnesyl cistransferase (EC 2.5.1.-), encoded by OLPOLE_12460.

Fatty Acid Degradation
- Crotonyl-CoA + FADH2 => FAD + H+ + Butyryl-CoA in the cytosol. Butanoyl-CoA:oxygen 2-oxidoreductase (EC 1.3.3.6, 1.3.8.1, 1.3.99.-), encoded by OLPOLE_15600.

adenosylcobalamin biosynthesis II (aerobic)
- S-Adenosyl-L-methionine + UroporphyrinogenIII <=> S-Adenosyl-homocysteine + H+ + Precorrin 1 in the cytosol. S-adenosyl-L-methionine:uroporphyrinogen-III C-methyltransferase (EC 2.1.1.107), encoded by OLPOLE_15025 or OLPOLE_15030.
- S-Adenosyl-L-methionine + Precorrin 1 <=> S-Adenosyl-homocysteine + Precorrin 2 in the cytosol. S-adenosyl-L-methionine:precorrin-1 C-methyltransferase (EC 2.1.1.107), encoded by OLPOLE_15025 or OLPOLE_15030.

D-Alanine metabolism
- L-Alanine <=> D-Alanine in the cytosol. alanine racemase (EC 5.1.1.1), encoded by OLPOLE_13030 or OLPOLE_17295 or OLPOLE_17705 or OLPOLE_20105.
- ATP + 2 D-Alanine => ADP + Phosphate + H+ + Ala-Ala in the cytosol. D-AlanineD-Alanine ligase (ADP-forming) (EC 6.3.2.4), encoded by OLPOLE_17715 or OLPOLE_20465.

Thiamine metabolism
- ATP + Thiamin => AMP + TPP + H+ in the cytosol. ATP:thiamine diphosphotransferase (EC 2.7.6.2), encoded by OLPOLE_12735 or OLPOLE_12735.
- Pyruvate + H+ + Glyceraldehyde3-phosphate => CO2 + 1-deoxy-D-xylulose5-phosphate in the cytosol. 1-Deoxy-D-xylulose-5-phosphate pyruvate-lyase (carboxylating) (EC 2.2.1.7), encoded by OLPOLE_11535.

vancomycin resistance I
- H2O + Ala-Ala <=> 2 D-Alanine in the cytosol. D-Ala-D-Ala dipeptidase (EC 3.4.13.22, 3.4.17.14), encoded by OLPOLE_04215.

ophiobolin F biosynthesis
- Isopentenyldiphosphate + Geranylgeranyl diphosphate => PPi + H+ + pendp in the cytosol. geranylgeranyl-diphosphate:isopentenyl-diphosphate transtransferase (EC 2.5.1.81), encoded by OLPOLE_11170.

Sulfur metabolism
- 3-phosphoadenylylsulfate + trdrd => Adenosine 3-5-bisphosphate + H+ + Sulfite + trdox in the cytosol. adenosine 3',5'-bisphosphate,sulfite:oxidized-thioredoxin oxidoreductase (3'-phosphoadenosine-5'-phosphosulfate -forming) (EC 1.8.4.8), encoded by OLPOLE_13795 or OLPOLE_15430.

Aminobenzoate degradation
- H2O + 4-Nitrophenyl phosphate => Phosphate + PNP in the cytosol. 4-Nitrophenyl phosphate phosphohydrolase (EC 3.1.3.1, 3.1.3.2, 3.1.3.41), encoded by OLPOLE_14970.

superpathway of histidine, purine, and pyrimidine biosynthesis
- S-Dihydroorotate + Ubiquinone-8 => Orotate + Ubiquinol-8 in the cytosol. (S)-dihydroorotate:quinone oxidoreductase (EC 1.3.3.1, 1.3.5.2), encoded by OLPOLE_18250.

9-decynoate biosynthesis
- ATP + Decanoate + ACP => PPi + AMP + H+ + Decanoyl-ACP in the cytosol. acyl-[acyl-carrier-protein] synthetase  (n-C10:0) (EC 6.2.1.20), encoded by OLPOLE_03575 or OLPOLE_15545.

muropeptide degradation
- L-alanine-D-glutamate <=> L-alanine-L-glutamate in the cytosol. L-alanyl-gamma-glutamate epimerase (EC 5.1.1.-, 5.1.1.20), encoded by OLPOLE_03295 or OLPOLE_11345 or OLPOLE_15780.

sedoheptulose bisphosphate bypass
- ATP + Sedoheptulose7-phosphate => ADP + H+ + Sedoheptulose 1,7-bisphosphate in the cytosol. ATP:Sedoheptulose 7-phosphate 1-phosphotransferase (EC 2.7.1.11), encoded by OLPOLE_11120 or OLPOLE_13740 or OLPOLE_16270.

lactate biosynthesis (archaea)
- Glyceraldehyde3-phosphate => Phosphate + enolaldehyde in the cytosol. RXN-8075, encoded by OLPOLE_02670 or OLPOLE_18120.

biotin biosynthesis I
- NADPH + H+ + 3-Ketopimeloyl-ACP-methyl-esters <=> NADP + 3-hydroxypimeloyl-ACP-methyl-esters in the cytosol. 3-oxo-pimeloyl-[acp] methyl ester reductase (EC 1.1.1.100), encoded by OLPOLE_15555.
- 2 S-Adenosyl-L-methionine + L-Cysteine + Dethiobiotin => L-Alanine + 2 L-Methionine + BIOT + 2 5'-Deoxyadenosine in the cytosol. biotin synthase (EC 2.8.1.6), encoded by OLPOLE_16860.

S-methyl-5'-thioadenosine degradation III
- H2O + H+ + 5-Methylthioadenosine <=> NH3 + 5'-Deoxy-5'-methylthioinosine in the cytosol. S-methyl-5'-thioadenosine amidohydrolase (EC 3.5.4.31), encoded by OLPOLE_14450 or OLPOLE_14450.

superpathway of branched chain amino acid biosynthesis
- NADP + (2R)-2,3-dihydroxy-3-methylbutanoate <=> NADPH + H+ + (2S)-2-hydroxy-2-methyl-3-oxobutanoate in the cytosol. (R)-2,3-Dihydroxy-3-methylbutanoate:NADP+ oxidoreductase (isomerizing) (EC 1.1.1.86), encoded by OLPOLE_11280 or OLPOLE_11280.

ATP biosynthesis
- ADP [cytosol] + Phosphate [cytosol] + 4 H+ [extracellular] <=> H2O [cytosol] + ATP [cytosol] + 3 H+ [cytosol]. F(1)-ATPase (EC 3.6.3.14, 7.1.2.2), encoded by OLPOLE_06955 or OLPOLE_06945 or OLPOLE_06950 or OLPOLE_06930 or OLPOLE_06925 or OLPOLE_06920.

methylerythritol phosphate pathway I
- H2O + 1-Hydroxy-2-methyl-2-butenyl 4-diphosphate + Oxidized-flavodoxins <=> 2 H+ + 2-C-methyl-D-erythritol2-4-cyclodiphosphate + Reduced-flavodoxins in the cytosol. [c0] (EC 1.17.7.3), encoded by OLPOLE_12440.

UDP-N-acetyl-beta-L-fucosamine biosynthesis
- UDP-2-acetamido-2,6-dideoxy-beta-L-talose <=> UDP-2-acetamido-2,6-dideoxy-L-galactose(2-) in the cytosol. UDP-2-acetamido-2,6-dideoxy-beta-L-talose 2-epimerase (EC 5.1.3.28), encoded by OLPOLE_06260.

Entner-Doudoroff pathway III (semi-phosphorylative)
- H2O + NAD + Glyceraldehyde3-phosphate => NADH + 2 H+ + 3-Phosphoglycerate in the cytosol. RXN-3443 (EC 1.2.1.3), encoded by OLPOLE_09965.

thioredoxin pathway
- NADP + Red-Thioredoxin <=> NADPH + H+ + Ox-Thioredoxin in the cytosol. NADPH-thioredoxin reductase (EC 1.8.1.9), encoded by OLPOLE_14825 or OLPOLE_15425.

thiazole biosynthesis I (facultative anaerobic bacteria)
- C15812 + Adenylated-ThiS-Proteins + 2 Reducedferredoxin => AMP + Sulfur-Carrier-Proteins-ThiI + C-terminal Gly-NH-CH(2)-C(O)SH residue + 2 Oxidizedferredoxin in the cytosol. [c0], encoded by OLPOLE_04485.

glycogen degradation I
- Phosphate + Maltotetraose <=> Glucose-1-phosphate + Amylotriose in the cytosol. maltodextrin phosphorylase (EC 2.4.1.1), encoded by OLPOLE_03695 or OLPOLE_18080.

thiazole component of thiamine diphosphate biosynthesis I
- L-Cysteine + Sulfur-Carrier-Proteins-ThiI => L-Alanine + C15812 in the cytosol. cysteine:[ThiI sulfur-carrier protein]-L-cysteine sulfurtransferase desulfurase, encoded by OLPOLE_04480 or OLPOLE_08715 or OLPOLE_10565.

tetrahydromethanopterin biosynthesis
- 4-(beta-D-ribofuranosyl)-N-succinylaminobenzene 5'-phosphate <=> Fumarate + (1S)-1-(4-aminophenyl)-1,4-anhydro-5-O-phosphonato-D-ribitol in the cytosol. [c0] (EC 4.3.2.-), encoded by OLPOLE_20575.

Lysine degradation
- 2-Oxo-6-aminocaproate => H2O + H+ + delta1-Piperideine-2-carboxylate in the cytosol. 6-Amino-2-oxohexanoate cyclation, no gene assigned.

Tryptophan metabolism
- 2-Amino-3-carboxymuconate semialdehyde => H2O + Quinolinate in the cytosol. rxn02989, no gene assigned.

aminopropanol phosphate biosynthesis II
- H+ + L-2-Amino-acetoacetate => CO2 + Aminoacetone in the cytosol. L-2-amino-3-oxobutanoate decarboxylation (spontaneous), no gene assigned.

L-lysine degradation VII
- H2O2 + 2-Oxo-6-aminocaproate => H2O + CO2 + 5-Aminopentanoate in the cytosol. RXN-8243, no gene assigned.

coenzyme M biosynthesis I
- Sulfoacetaldehyde + L-Cysteine => 2-(sulfomethyl)thiazolidine-4-carboxylic acid + H2O in the cytosol. sulfomethyl thiazolidine synthase, no gene assigned.
- sulfoethylcysteine + H2O => NH3 + Pyruvate + CoM in the cytosol. coenzyme M synthase, no gene assigned.

superpathway of chorismate metabolism
- H2O + GTP => Formate + H+ + 7,8-Dihydroneopterin 3'-triphosphate in the cytosol. GTP 7,8-8,9-dihydrolase (EC 3.5.4.16), no gene assigned.

NAD de novo biosynthesis IV (anaerobic)
- L-Aspartate + Fumarate => Succinate + H+ + Iminoaspartate in the cytosol. L-aspartate : fumarate oxidoreductase (deaminating) (EC 1.4.3.16), no gene assigned.

Tyrosine metabolism
- H+ + L-Tyrosine => Tyramine + CO2 in the cytosol. L-tyrosine carboxy-lyase (tyramine-forming) (EC 4.1.1.25, 4.1.1.28), no gene assigned.

C5-Branched dibasic acid metabolism
- H2O + Glyoxalate + Propionyl-CoA => 2-Hydroxyglutarate + CoA + H+ in the cytosol. propanoyl-CoA:glyoxylate C-propanoyltransferase (thioester-hydrolysing, 2-carboxyethyl-forming) (EC 2.3.3.11), no gene assigned.

archaetidylinositol biosynthesis
- Inositol 3-phosphate + 5'-O-[({[(2S)-2,3-bis{[(3R,7R,11R)-3,7,11,15-tetramethylhexadecyl]oxy}propoxy]phosphinato}oxy)phosphinato]cytidine => CMP + H+ + (2S)-2,3-bis{[(3R,7R,11R)-3,7,11,15-tetramethylhexadecyl]oxy}propyl (1S,2R,3S,4S,5R,6R)-2,3,4,6-tetrahydroxy-5-(phosphonatooxy)cyclohexyl phosphate in the cytosol. rxn44994_c0 (EC 2.7.8.39), no gene assigned.
- H2O + (2S)-2,3-bis{[(3R,7R,11R)-3,7,11,15-tetramethylhexadecyl]oxy}propyl (1S,2R,3S,4S,5R,6R)-2,3,4,6-tetrahydroxy-5-(phosphonatooxy)cyclohexyl phosphate => Phosphate + 2,3-O-diphytanyl-sn-glycero-1-phospho-myo-inositol in the cytosol. rxn47256_c0, no gene assigned.